Pathway: Carbon fixation in photosynthetic organisms - Streptococcus agalactiae ILRI005
KEGG pathway sagi00710
Organism: Streptococcus agalactiae ILRI005 (Prokaryotes > Bacteria > Bacilli > Streptococcus)
Derived from the reference map by orthology, which does not show that the pathway is active here.
Class: Metabolism > Energy metabolism

## Reductive pentose phosphate cycle (Calvin cycle) (module M00165, partly present)
Step 1: CO2 + D-Ribulose 1,5-bisphosphate => 3-Phospho-D-glycerate. Reaction R00024. No gene is listed for this step.
Step 2: 3-Phospho-D-glycerate => 3-Phospho-D-glyceroyl phosphate. ATP + 3-Phospho-D-glycerate <=> ADP + 3-Phospho-D-glyceroyl phosphate (R01512, EC 2.7.2.3). Catalysed by phosphoglycerate kinase: MSA_18970.
Step 3: 3-Phospho-D-glyceroyl phosphate => D-Glyceraldehyde 3-phosphate. D-Glyceraldehyde 3-phosphate + Orthophosphate + NAD+ <=> 3-Phospho-D-glyceroyl phosphate + NADH + H+ (R01061, EC 1.2.1.12). Catalysed by glyceraldehyde 3-phosphate dehydrogenase (phosphorylating): MSA_18990.
Step 4: D-Glyceraldehyde 3-phosphate <=> Glycerone phosphate (R01015, EC 5.3.1.1). Catalysed by triosephosphate isomerase (TIM): MSA_9070.
Step 5: D-Glyceraldehyde 3-phosphate + Glycerone phosphate => D-Fructose 1,6-bisphosphate. D-Fructose 1,6-bisphosphate <=> Glycerone phosphate + D-Glyceraldehyde 3-phosphate (R01068, EC 4.1.2.13). Catalysed by fructose-bisphosphate aldolase, class II: MSA_1910.
Step 6: D-Fructose 1,6-bisphosphate => D-Fructose 6-phosphate. D-Fructose 1,6-bisphosphate + H2O <=> D-Fructose 6-phosphate + Orthophosphate (R00762, EC 3.1.3.11). Catalysed by fructose-1,6-bisphosphatase III: MSA_6190.
Step 7: D-Fructose 6-phosphate + D-Glyceraldehyde 3-phosphate <=> D-Erythrose 4-phosphate + D-Xylulose 5-phosphate (R01067, EC 2.2.1.1). Catalysed by transketolase: MSA_2660, MSA_2670, MSA_3440.
Step 8: D-Erythrose 4-phosphate + Glycerone phosphate => Sedoheptulose 1,7-bisphosphate. Sedoheptulose 1,7-bisphosphate <=> Glycerone phosphate + D-Erythrose 4-phosphate (R01829, EC 4.1.2.13). Catalysed by fructose-bisphosphate aldolase, class II: MSA_1910.
Step 9: From the product of step 7: D-Erythrose 4-phosphate + D-Fructose 6-phosphate => Sedoheptulose 7-phosphate + D-Glyceraldehyde 3-phosphate. Sedoheptulose 7-phosphate + D-Glyceraldehyde 3-phosphate <=> D-Erythrose 4-phosphate + D-Fructose 6-phosphate (R08575, EC 2.2.1.2). Catalysed by transaldolase: MSA_19470.
Step 10: From the product of step 8: Sedoheptulose 1,7-bisphosphate => Sedoheptulose 7-phosphate. Reaction R01845. No gene is listed for this step.
Step 11: Sedoheptulose 7-phosphate + D-Glyceraldehyde 3-phosphate <=> D-Ribose 5-phosphate + D-Xylulose 5-phosphate (R01641, EC 2.2.1.1). Catalysed by transketolase: MSA_2660, MSA_2670, MSA_3440.
Step 12: D-Ribose 5-phosphate <=> D-Ribulose 5-phosphate (R01056, EC 5.3.1.6). Catalysed by ribose 5-phosphate isomerase A: MSA_13060.
Step 13: From the product of step 11: D-Xylulose 5-phosphate => D-Ribulose 5-phosphate. D-Ribulose 5-phosphate <=> D-Xylulose 5-phosphate (R01529, EC 5.1.3.1). Catalysed by ribulose-phosphate 3-epimerase: MSA_19070.
Step 14: D-Ribulose 5-phosphate => D-Ribulose 1,5-bisphosphate. Reaction R01523. No gene is listed for this step.

## C4-dicarboxylic acid cycle, NADP - malic enzyme type (module M00172, partly present)
Step 1: Phosphoenolpyruvate => Oxaloacetate. Orthophosphate + Oxaloacetate <=> H2O + Phosphoenolpyruvate + CO2 (R00345, EC 4.1.1.31). Catalysed by phosphoenolpyruvate carboxylase: MSA_9040.
Step 2: Oxaloacetate => (S)-Malate. Reaction R00343. No gene is listed for this step.
Step 3: (S)-Malate <=> Pyruvate + CO2. Reaction R00216. No gene is listed for this step.
Step 4: Pyruvate => Phosphoenolpyruvate. ATP + Pyruvate + Orthophosphate <=> AMP + Phosphoenolpyruvate + Diphosphate (R00206, EC 2.7.9.1). Catalysed by pyruvate, orthophosphate dikinase: MSA_17950.
